AGORA2 Burkholderiales bacterium YL45: Glyoxylate and dicarboxylate metabolism
Organism: Burkholderiales bacterium YL45
4 reactions and 12 genes.

1. Formate Dehydrogenase (FDH), EC 1.2.1.2
   Formate + NAD+ → CO2 + NADH  (cytosol)
   Genes: (A4V04_RS04440 or A4V04_RS12140) or (A4V04_RS04445 or A4V04_RS12145) or (A4V04_RS11405 or A4V04_RS01685 or A4V04_RS07540 or A4V04_RS11375 or A4V04_RS07995) or A4V04_RS04500

2. Phosphoglycolate Phosphatase (PGLYCP), EC 3.1.3.18
   2-phosphonatoglycolate(3-) + H2O → glycolate + phosphate  (cytosol)
   Genes: A4V04_RS02810

3. tartronate semialdehyde reductase irreversible (TRSAR)
   2-Hydroxy-3-oxopropanoate + H+ + NADH → D-glycerate + NAD+  (cytosol)
   Genes: A4V04_RS03660

4. tartronate semialdehyde reductase, NADP (TRSARry), EC 1.1.1.60
   2-Hydroxy-3-oxopropanoate + H+ + NADPH ⇌ D-glycerate + NADP+  (cytosol)
   Genes: A4V04_RS03660